A KEGG organism pathway
Organism: Paenibacillus sp. FSL H7-0737 (Prokaryotes > Bacteria > Bacilli > Paenibacillus)
Genes are placed on KEGG's reference pathway by orthology. The organism may not use every step.

Reaction sequence 1 (genes listed for only part of it):
1. Malonyl-[acyl-carrier protein] => Malonyl-[acp] methyl ester. Reaction R09543. No gene is listed for this step.
2. Malonyl-[acp] methyl ester => 3-Ketoglutaryl-[acp] methyl ester. Malonyl-[acp] methyl ester + Malonyl-[acyl-carrier protein] <=> 3-Ketoglutaryl-[acp] methyl ester + CO2 + Acyl-carrier protein (R10115, EC 2.3.1.179). Catalysed by 3-oxoacyl-[acyl-carrier-protein] synthase II: H70737_12965, H70737_12450.
3. 3-Ketoglutaryl-[acp] methyl ester => 3-Hydroxyglutaryl-[acp] methyl ester. 3-Ketoglutaryl-[acp] methyl ester + NADPH + H+ <=> 3-Hydroxyglutaryl-[acp] methyl ester + NADP+ (R10116, EC 1.1.1.100). Catalysed by 3-oxoacyl-[acyl-carrier protein] reductase: H70737_17830, H70737_10540, H70737_18490, H70737_12955, H70737_20005, H70737_11335, H70737_14595, H70737_09660.
4. 3-Hydroxyglutaryl-[acp] methyl ester => Enoylglutaryl-[acp] methyl ester. 3-Hydroxyglutaryl-[acp] methyl ester <=> Enoylglutaryl-[acp] methyl ester + H2O (R10117, EC 4.2.1.59). Catalysed by 3-hydroxyacyl-[acyl-carrier-protein] dehydratase: H70737_17970, H70737_28390.
5. Enoylglutaryl-[acp] methyl ester => Glutaryl-[acp] methyl ester. Reaction R10118. No gene is listed for this step.
6. Glutaryl-[acp] methyl ester => 3-Ketopimeloyl-[acp] methyl ester. Glutaryl-[acp] methyl ester + Malonyl-[acyl-carrier protein] <=> 3-Ketopimeloyl-[acp] methyl ester + CO2 + Acyl-carrier protein (R10119, EC 2.3.1.179). Catalysed by 3-oxoacyl-[acyl-carrier-protein] synthase II: H70737_12965, H70737_12450.
7. 3-Ketopimeloyl-[acp] methyl ester => 3-Hydroxypimeloyl-[acp] methyl ester. 3-Ketopimeloyl-[acp] methyl ester + NADPH + H+ <=> 3-Hydroxypimeloyl-[acp] methyl ester + NADP+ (R10120, EC 1.1.1.100). Catalysed by 3-oxoacyl-[acyl-carrier protein] reductase: H70737_17830, H70737_10540, H70737_18490, H70737_12955, H70737_20005, H70737_11335, H70737_14595, H70737_09660.
8. 3-Hydroxypimeloyl-[acp] methyl ester => Enoylpimeloyl-[acp] methyl ester. 3-Hydroxypimeloyl-[acp] methyl ester <=> Enoylpimeloyl-[acp] methyl ester + H2O (R10121, EC 4.2.1.59). Catalysed by 3-hydroxyacyl-[acyl-carrier-protein] dehydratase: H70737_17970, H70737_28390.
9. Enoylpimeloyl-[acp] methyl ester => Pimeloyl-[acyl-carrier protein] methyl ester. Reaction R10122. No gene is listed for this step.
10. Pimeloyl-[acyl-carrier protein] methyl ester => Pimeloyl-[acyl-carrier protein]. Reaction R09725. No gene is listed for this step.

Further reactions:
* Biotin => Biotinyl-5'-AMP. ATP + Biotin <=> Diphosphate + Biotinyl-5'-AMP (R01074, EC 6.3.4.15). Catalysed by BirA family transcriptional regulator, biotin operon repressor / biotin---[acetyl-CoA-carboxylase] ligase: H70737_15185.
* Biotinyl-5'-AMP => Holo-[carboxylase]. Biotinyl-5'-AMP + Apo-[carboxylase] <=> AMP + Holo-[carboxylase] (R05145, EC 6.3.4.15). Catalysed by BirA family transcriptional regulator, biotin operon repressor / biotin---[acetyl-CoA-carboxylase] ligase: H70737_15185.

Name of this pathway: Biotin metabolism - Paenibacillus sp. FSL H7-0737
KEGG pathway paej00780
Class: Metabolism > Metabolism of cofactors and vitamins

Biotin (vitamin H or vitamin B7) is the essential cofactor of biotin-dependent carboxylases, such as pyruvate carboxylase and acetyl-CoA carboxylase. Mammals cannot synthesize biotin, while in bacteria, fungi, and plants it is synthesized from pimelate thioester through different pathways. In E. coli and many organisms, pimelate thioester is derived from malonyl-ACP. The pathway starts with the methylation to malonyl-ACP methyl ester, followed by the fatty acid chain elongation cycle to form pimeloyl-ACP methyl ester, which is then demethylated to form pimeloyl-ACP. Pimeloyl-ACP is converted to biotin through the final four steps in the biotin bicyclic ring assembly, which are conserved among biotin-producing organisms. In B. subtilis, biotin is derived from pimeloyl-ACP formed by oxidative cleavage of long-chain acyl-ACPs. Some bacteria synthesize biotin from pimeloyl-CoA derived from pimelate. Biotin is covalently attached to biotin-dependent carboxylase by biotin protein ligase, also known as holocarboxylase synthase in mammals, to form an active holocarboxylase. After degradation of the biotinylated carboxylase into biocytin, it is further degraded by biotinidase to release free biotin, which is recycled in holocarboxylase synthesis. Biotin is catabolized by beta-oxidation of the valeric acid side chain or oxidation of sulfur in the heterocyclic ring.
